PS_utrecht_gapfilled_RCH2-glucose (NJPBioInfoProjects/bf768_final_project_psimiae_database): Fatty acid elongation
Organism: an organism or community that the file does not name
3 reactions.
The model file names no subsystems; reactions are grouped by the subsystem or pathway that their identifiers have in BiGG, VMH, KEGG or MetaCyc, so a group may be only a fragment of its pathway.

1. (S)-3-Hydroxyhexadecanoyl-CoA hydro-lyase, EC 4.2.1.74, 4.2.1.17
   (2E)-Hexadecenoyl-CoA + H2O -> (S)-3-Hydroxyhexadecanoyl-CoA  (cytosol)

2. (S)-3-Hydroxyhexadecanoyl-CoA:NAD+ oxidoreductase, EC 1.1.1.211, 1.1.1.35
   (S)-3-Hydroxyhexadecanoyl-CoA + NAD -> 3-Oxopalmitoyl-CoA + NADH + H+  (cytosol)

3. myristoyl-CoA:acetylCoA C-myristoyltransferase, EC 2.3.1.16, 2.3.1.155
   CoA + 3-Oxopalmitoyl-CoA -> Acetyl-CoA + Myristoyl-CoA  (cytosol)